# Ascorbate and aldarate metabolism - Pseudonocardia sp. EC080610-09
KEGG pathway pseq00053
Organism: Pseudonocardia sp. EC080610-09 (Prokaryotes > Bacteria > Actinomycetota > Pseudonocardia)
Genes are placed on KEGG's reference pathway by orthology. The organism may not use every step.
Class: Metabolism > Carbohydrate metabolism

Reactions
  UDP-glucose => UDP-glucuronate. UDP-glucose + H2O + 2 NAD+ <=> UDP-glucuronate + 2 NADH + 2 H+ (R00286, EC 1.1.1.22). Catalysed by UDPglucose 6-dehydrogenase: AD006_12035.
  L-Gulonate <=> L-Gulono-1,4-lactone. L-Gulono-1,4-lactone + H2O <=> L-Gulonate (R02933, EC 3.1.1.17). Catalysed by gluconolactonase: AD006_10520, AD006_19385, AD006_29145.
  D-Glucuronolactone <=> D-Glucarate. D-Glucuronolactone + NAD+ + 2 H2O <=> D-Glucarate + NADH + H+ (R02957, EC 1.2.1.3). Catalysed by aldehyde dehydrogenase (NAD+): AD006_19645, AD006_12085, AD006_19035, AD006_00165, AD006_00235, AD006_12515, AD006_30935, AD006_04150.
  5-Dehydro-4-deoxy-D-glucarate <=> 2,5-Dioxopentanoate. 5-Dehydro-4-deoxy-D-glucarate <=> 2,5-Dioxopentanoate + H2O + CO2 (R02279, EC 4.2.1.41). Catalysed by 5-dehydro-4-deoxyglucarate dehydratase: AD006_04380.
  2,5-Dioxopentanoate <=> 2-Oxoglutarate. 2,5-Dioxopentanoate + NADP+ + H2O <=> 2-Oxoglutarate + NADPH + H+ (R00264, EC 1.2.1.26, 1.2.1.3). Catalysed by aldehyde dehydrogenase (NAD+): AD006_19645, AD006_12085, AD006_19035, AD006_00165, AD006_00235, AD006_12515, AD006_30935, AD006_04150; 2,5-dioxopentanoate dehydrogenase: AD006_04375.
